A KEGG organism pathway
Organism: Brucella sp. 09RB8471 (Prokaryotes > Bacteria > Alphaproteobacteria > Brucella)
The steps and any description are KEGG's general ones. This genome's genes are matched to them by orthology.

Reaction sequence 1 (genes listed for only part of it)
(1) Palmitoyl-CoA => trans-Hexadec-2-enoyl-CoA. Palmitoyl-CoA + FAD <=> trans-Hexadec-2-enoyl-CoA + FADH2 (R01279, EC 1.3.8.7). Catalysed by acyl-CoA dehydrogenase: BKD03_04745.
(2) trans-Hexadec-2-enoyl-CoA <=> (S)-3-Hydroxyhexadecanoyl-CoA. (S)-3-Hydroxyhexadecanoyl-CoA <=> trans-Hexadec-2-enoyl-CoA + H2O (R04738, EC 4.2.1.17). Catalysed by enoyl-CoA hydratase: BKD03_05295, BKD03_10875; 3-hydroxyacyl-CoA dehydrogenase / enoyl-CoA hydratase / 3-hydroxybutyryl-CoA epimerase: BKD03_04720.
(3) (S)-3-Hydroxyhexadecanoyl-CoA <=> 3-Oxopalmitoyl-CoA. (S)-3-Hydroxyhexadecanoyl-CoA + NAD+ <=> 3-Oxopalmitoyl-CoA + NADH + H+ (R04737, EC 1.1.1.35). Catalysed by 3-hydroxyacyl-CoA dehydrogenase / enoyl-CoA hydratase / 3-hydroxybutyryl-CoA epimerase: BKD03_04720.
(4) 3-Oxopalmitoyl-CoA <=> Tetradecanoyl-CoA + Acetyl-CoA. Reaction R03991. No gene is listed for this step.
(5) Tetradecanoyl-CoA => trans-Tetradec-2-enoyl-CoA. Tetradecanoyl-CoA + FAD <=> trans-Tetradec-2-enoyl-CoA + FADH2 (R03990, EC 1.3.8.7). Catalysed by acyl-CoA dehydrogenase: BKD03_04745.
(6) trans-Tetradec-2-enoyl-CoA <=> (S)-3-Hydroxytetradecanoyl-CoA. (S)-3-Hydroxytetradecanoyl-CoA <=> trans-Tetradec-2-enoyl-CoA + H2O (R04740, EC 4.2.1.17). Catalysed by enoyl-CoA hydratase: BKD03_05295, BKD03_10875; 3-hydroxyacyl-CoA dehydrogenase / enoyl-CoA hydratase / 3-hydroxybutyryl-CoA epimerase: BKD03_04720.
(7) (S)-3-Hydroxytetradecanoyl-CoA <=> 3-Oxotetradecanoyl-CoA. (S)-3-Hydroxytetradecanoyl-CoA + NAD+ <=> 3-Oxotetradecanoyl-CoA + NADH (R04739, EC 1.1.1.35). Catalysed by 3-hydroxyacyl-CoA dehydrogenase / enoyl-CoA hydratase / 3-hydroxybutyryl-CoA epimerase: BKD03_04720.
(8) 3-Oxotetradecanoyl-CoA <=> Lauroyl-CoA + Acetyl-CoA. Reaction R03858. No gene is listed for this step.
(9) Lauroyl-CoA => 2-trans-Dodecenoyl-CoA. Lauroyl-CoA + FAD <=> 2-trans-Dodecenoyl-CoA + FADH2 (R03857, EC 1.3.8.7). Catalysed by acyl-CoA dehydrogenase: BKD03_04745.
(10) 2-trans-Dodecenoyl-CoA <=> (S)-3-Hydroxydodecanoyl-CoA. (S)-3-Hydroxydodecanoyl-CoA <=> 2-trans-Dodecenoyl-CoA + H2O (R04170, EC 4.2.1.17). Catalysed by enoyl-CoA hydratase: BKD03_05295, BKD03_10875; 3-hydroxyacyl-CoA dehydrogenase / enoyl-CoA hydratase / 3-hydroxybutyryl-CoA epimerase: BKD03_04720.
(11) (S)-3-Hydroxydodecanoyl-CoA <=> 3-Oxododecanoyl-CoA. (S)-3-Hydroxydodecanoyl-CoA + NAD+ <=> 3-Oxododecanoyl-CoA + NADH + H+ (R04741, EC 1.1.1.35). Catalysed by 3-hydroxyacyl-CoA dehydrogenase / enoyl-CoA hydratase / 3-hydroxybutyryl-CoA epimerase: BKD03_04720.
(12) 3-Oxododecanoyl-CoA <=> Decanoyl-CoA + Acetyl-CoA. Reaction R04742. No gene is listed for this step.
(13) Decanoyl-CoA => trans-Dec-2-enoyl-CoA. Decanoyl-CoA + FAD <=> trans-Dec-2-enoyl-CoA + FADH2 (R04754, EC 1.3.8.7). Catalysed by acyl-CoA dehydrogenase: BKD03_04745.
(14) trans-Dec-2-enoyl-CoA <=> (S)-Hydroxydecanoyl-CoA. (S)-Hydroxydecanoyl-CoA <=> trans-Dec-2-enoyl-CoA + H2O (R04744, EC 4.2.1.17). Catalysed by enoyl-CoA hydratase: BKD03_05295, BKD03_10875; 3-hydroxyacyl-CoA dehydrogenase / enoyl-CoA hydratase / 3-hydroxybutyryl-CoA epimerase: BKD03_04720.
(15) (S)-Hydroxydecanoyl-CoA <=> 3-Oxodecanoyl-CoA. Reaction R04743. No gene is listed for this step.
(16) 3-Oxodecanoyl-CoA <=> Octanoyl-CoA + Acetyl-CoA. Reaction R03778. No gene is listed for this step.
(17) Octanoyl-CoA => trans-Oct-2-enoyl-CoA. Octanoyl-CoA + FAD <=> trans-Oct-2-enoyl-CoA + FADH2 (R03777, EC 1.3.8.7). Catalysed by acyl-CoA dehydrogenase: BKD03_04745.
(18) trans-Oct-2-enoyl-CoA <=> (S)-3-Hydroxyoctanoyl-CoA. (S)-3-Hydroxyoctanoyl-CoA <=> trans-Oct-2-enoyl-CoA + H2O (R04746, EC 4.2.1.17). Catalysed by enoyl-CoA hydratase: BKD03_05295, BKD03_10875; 3-hydroxyacyl-CoA dehydrogenase / enoyl-CoA hydratase / 3-hydroxybutyryl-CoA epimerase: BKD03_04720.
(19) (S)-3-Hydroxyoctanoyl-CoA <=> 3-Oxooctanoyl-CoA. (S)-3-Hydroxyoctanoyl-CoA + NAD+ <=> 3-Oxooctanoyl-CoA + NADH + H+ (R04745, EC 1.1.1.35). Catalysed by 3-hydroxyacyl-CoA dehydrogenase / enoyl-CoA hydratase / 3-hydroxybutyryl-CoA epimerase: BKD03_04720.
(20) 3-Oxooctanoyl-CoA <=> Hexanoyl-CoA + Acetyl-CoA. Reaction R04747. No gene is listed for this step.
(21) Hexanoyl-CoA => trans-Hex-2-enoyl-CoA. Hexanoyl-CoA + FAD <=> trans-Hex-2-enoyl-CoA + FADH2 (R04751, EC 1.3.8.1, 1.3.8.7). Catalysed by butyryl-CoA dehydrogenase: BKD03_02990; acyl-CoA dehydrogenase: BKD03_04745.
(22) trans-Hex-2-enoyl-CoA <=> (S)-Hydroxyhexanoyl-CoA. (S)-Hydroxyhexanoyl-CoA <=> trans-Hex-2-enoyl-CoA + H2O (R04749, EC 4.2.1.17). Catalysed by enoyl-CoA hydratase: BKD03_05295, BKD03_10875; 3-hydroxyacyl-CoA dehydrogenase / enoyl-CoA hydratase / 3-hydroxybutyryl-CoA epimerase: BKD03_04720.
(23) (S)-Hydroxyhexanoyl-CoA <=> 3-Oxohexanoyl-CoA. (S)-Hydroxyhexanoyl-CoA + NAD+ <=> 3-Oxohexanoyl-CoA + NADH + H+ (R04748, EC 1.1.1.35). Catalysed by 3-hydroxyacyl-CoA dehydrogenase / enoyl-CoA hydratase / 3-hydroxybutyryl-CoA epimerase: BKD03_04720.
(24) 3-Oxohexanoyl-CoA <=> Butanoyl-CoA + Acetyl-CoA. Acetyl-CoA + Butanoyl-CoA <=> CoA + 3-Oxohexanoyl-CoA (R01177, EC 2.3.1.9). Catalysed by acetyl-CoA C-acetyltransferase: BKD03_02995, BKD03_04725.
(25) Butanoyl-CoA => Crotonoyl-CoA. Butanoyl-CoA + FAD <=> FADH2 + Crotonoyl-CoA (R01175, EC 1.3.8.1, 1.3.8.7). Catalysed by butyryl-CoA dehydrogenase: BKD03_02990; acyl-CoA dehydrogenase: BKD03_04745.
(26) Crotonoyl-CoA <=> (S)-3-Hydroxybutanoyl-CoA. (S)-3-Hydroxybutanoyl-CoA <=> Crotonoyl-CoA + H2O (R03026, EC 4.2.1.17). Catalysed by enoyl-CoA hydratase: BKD03_05295, BKD03_10875; 3-hydroxyacyl-CoA dehydrogenase / enoyl-CoA hydratase / 3-hydroxybutyryl-CoA epimerase: BKD03_04720.
(27) (S)-3-Hydroxybutanoyl-CoA <=> Acetoacetyl-CoA. (S)-3-Hydroxybutanoyl-CoA + NAD+ <=> Acetoacetyl-CoA + NADH + H+ (R01975, EC 1.1.1.35). Catalysed by 3-hydroxyacyl-CoA dehydrogenase / enoyl-CoA hydratase / 3-hydroxybutyryl-CoA epimerase: BKD03_04720.
(28) Acetoacetyl-CoA <=> Acetyl-CoA. 2 Acetyl-CoA <=> CoA + Acetoacetyl-CoA (R00238, EC 2.3.1.9). Catalysed by acetyl-CoA C-acetyltransferase: BKD03_02995, BKD03_04725.

Further reactions
  Hexadecanoic acid <=> Palmitoyl-CoA. ATP + Hexadecanoic acid + CoA <=> AMP + Palmitoyl-CoA + Diphosphate (R01280, EC 6.2.1.3). Catalysed by long-chain-fatty-acid---CoA ligase: BKD03_09330.
  (S)-3-Hydroxybutanoyl-CoA <=> (R)-3-Hydroxybutanoyl-CoA (R03276, EC 5.1.2.3). Catalysed by 3-hydroxyacyl-CoA dehydrogenase / enoyl-CoA hydratase / 3-hydroxybutyryl-CoA epimerase: BKD03_04720.
  Glutaryl-CoA => Crotonoyl-CoA. Glutaryl-CoA + FAD <=> FADH2 + Crotonoyl-CoA + CO2 (R02487, EC 1.3.8.6). Catalysed by glutaryl-CoA dehydrogenase: BKD03_06080.
  Primary alcohol <=> Aldehyde. Primary alcohol + NAD+ <=> Aldehyde + NADH + H+ (R00623, EC 1.1.1.1). Catalysed by S-(hydroxymethyl)glutathione dehydrogenase / alcohol dehydrogenase: BKD03_10195; alcohol dehydrogenase, propanol-preferring: BKD03_09825, BKD03_17095.
  Aldehyde <=> Fatty acid. Aldehyde + NAD+ + H2O <=> Fatty acid + NADH + H+ (R00631, EC 1.2.1.3). Catalysed by aldehyde dehydrogenase (NAD+): BKD03_03360, BKD03_05645.
  Oxidized rubredoxin => Reduced rubredoxin. 2 Reduced rubredoxin + NAD+ + H+ <=> 2 Oxidized rubredoxin + NADH (R02000, EC 1.18.1.3). Catalysed by 3-phenylpropionate/trans-cinnamate dioxygenase ferredoxin reductase component: BKD03_04400.

Name of this pathway: Fatty acid degradation - Brucella sp. 09RB8471
KEGG pathway brj00071
Class: Metabolism > Lipid metabolism

Modules complete in this genome
  beta-Oxidation, acyl-CoA synthesis (M00086)
